Glycerolipid metabolism - Flagellimonas sp. HMM57
KEGG pathway flg00561
Organism: Flagellimonas sp. HMM57 (Prokaryotes > Bacteria > Bacteroidota > Flagellimonas)
Derived from the reference map by orthology, which does not show that the pathway is active here.
Class: Metabolism > Lipid metabolism

Reactions:
1-Acyl-sn-glycerol 3-phosphate => Phosphatidate. Phosphatidate + CoA <=> 1-Acyl-sn-glycerol 3-phosphate + Acyl-CoA (R02241, EC 2.3.1.51). Catalysed by 1-acyl-sn-glycerol-3-phosphate acyltransferase: LV716_06685, LV716_07160.
Glycerol => sn-Glycerol 3-phosphate. ATP + Glycerol <=> ADP + sn-Glycerol 3-phosphate (R00847, EC 2.7.1.30). Catalysed by glycerol kinase: glpK (LV716_10160).
1,2-Diacyl-sn-glycerol => Phosphatidate. ATP + 1,2-Diacyl-sn-glycerol <=> ADP + Phosphatidate (R02240, EC 2.7.1.107). Catalysed by diacylglycerol kinase (ATP): LV716_15600.
D-Glyceraldehyde <=> D-Glycerate. D-Glyceraldehyde + NAD+ + H2O <=> D-Glycerate + NADH + H+ (R01752, EC 1.2.1.3). Catalysed by aldehyde dehydrogenase (NAD+): LV716_16530.
D-Glycerate => 2-Phospho-D-glycerate. D-Glycerate + ATP <=> 2-Phospho-D-glycerate + ADP (R08572, EC 2.7.1.165). Catalysed by glycerate 2-kinase: LV716_06035.
